Pentose phosphate pathway in Enterococcus faecalis TX4248
Subsystem of AGORA2 Enterococcus faecalis TX4248, a genome-scale metabolic model of Enterococcus faecalis TX4248, version 2.01. It holds 26 reactions and 35 genes.

- 5-Dehydro-D-gluconate + H+ + NADPH ⇌ D-gluconate + NADP+ in the cytosol. 5-dehydro-D-gluconate reductase (EC 1.1.1.69), encoded by WP_002355302.1.
- D-gluconate → 2-Dehydro-3-deoxy-D-gluconate + H2O in the cytosol. Gluconate dehydratase (EC 4.2.1.39), encoded by HMPREF9498_RS06410.
- ATP + D-gluconate → 6-Phospho-D-gluconate + ADP + H+ in the cytosol. gluconokinase (EC 2.7.1.12), encoded by HMPREF9498_RS03890 or HMPREF9498_RS03890.
- 6-Phospho-D-gluconate → 2-Dehydro-3-deoxy-D-gluconate 6-phosphate + H2O in the cytosol. 6-phosphogluconate dehydratase (EC 4.2.1.12), no gene assigned.
- 2-Dehydro-3-deoxy-D-gluconate 6-phosphate → Glyceraldehyde 3-phosphate + Pyruvate in the cytosol. 2-dehydro-3-deoxy-phosphogluconate aldolase (EC 4.1.2.14), no gene assigned.
- 2-deoxy-D-ribose 5-phosphate(2-) ⇌ Acetaldehyde + Glyceraldehyde 3-phosphate in the cytosol. 2-Deoxy-D-ribose-5-phosphate acetaldehyde-lyase (EC 4.1.2.4), encoded by HMPREF9498_RS09545.
- Glyceraldehyde 3-phosphate + Sedoheptulose 7-phosphate ⇌ D-Erythrose 4-phosphate + D-Fructose 6-phosphate in the cytosol. Transaldolase (EC 2.2.1.2), encoded by 749495.4.957_41.peg.
- Sedoheptulose 1,7-bisphosphate ⇌ Dihydroxyacetone phosphate + D-Erythrose 4-phosphate in the cytosol. Sedoheptulose 1,7-bisphosphate D-glyceraldehyde-3-phosphate-lyase (EC 4.1.2.13), encoded by HMPREF9498_RS07955.
- D-Erythrose 4-phosphate + D-xylulose 5-phosphate(2-) ⇌ D-Fructose 6-phosphate + Glyceraldehyde 3-phosphate in the cytosol. Transketolase (EC 2.2.1.1), encoded by 749495.4.2866_42.peg.
- alpha-D-Ribose 5-phosphate + D-xylulose 5-phosphate(2-) ⇌ Glyceraldehyde 3-phosphate + Sedoheptulose 7-phosphate in the cytosol. Transketolase (EC 2.2.1.1), encoded by 749495.4.2866_42.peg.
- ATP + Sedoheptulose 7-phosphate → ADP + H+ + Sedoheptulose 1,7-bisphosphate in the cytosol. ATPSedoheptulose 7-phosphate 1-phosphotransferase (EC 2.7.1.11), encoded by HMPREF9498_RS12485 or HMPREF9498_RS13075.
- 6-Phospho-D-gluconate + NADP+ → CO2 + NADPH + D-ribulose 5-phosphate(2-) in the cytosol. Phosphogluconate Dehydrogenase (EC 1.1.1.351, 1.1.1.44), encoded by 749495.4.1673_18.peg or 749495.4.2450_18.peg.
- D-ribulose 5-phosphate(2-) ⇌ D-xylulose 5-phosphate(2-) in the cytosol. Ribulose 5-Phosphate 3-Epimerase (EC 5.1.3.1), encoded by (HMPREF9498_RS18895 or HMPREF9498_RS16580 or WP_002354925.1) or (HMPREF9498_RS15655 or WP_002356893.1).
- alpha-D-Ribose 5-phosphate ⇌ D-ribulose 5-phosphate(2-) in the cytosol. Ribose-5-Phosphate Isomerase (EC 5.3.1.6), encoded by 749495.4.1136_39.peg.
- ATP + 2-deoxy-D-ribose → 2-deoxy-D-ribose 5-phosphate(2-) + ADP + H+ in the cytosol. Deoxyribokinase (EC 2.7.1.15), encoded by HMPREF9498_RS04035 or WP_002365270.1.
- 2-Deoxy-D-ribose 1-phosphate ⇌ 2-deoxy-D-ribose 5-phosphate(2-) in the cytosol. 2-Deoxy-D-Ribose 1-Phosphate 1, 5-Phosphomutase Ec:5.4.2.7, encoded by WP_002356179.1 or HMPREF9498_RS09590.
- D-Glucose 6-phosphate + NADP+ → 6-phospho-D-glucono-1,5-lactone + H+ + NADPH in the cytosol. glucose 6-phosphate dehydrogenase, encoded by HMPREF9498_RS04945 or WP_002355906.1.
- 6-phospho-D-glucono-1,5-lactone + H2O → 6-Phospho-D-gluconate + H+ in the cytosol. 6-Phosphogluconolactonase (EC 3.1.1.31), encoded by 749495.4.385_32.peg.
- D-glucose [extracellular space] + H2O [extracellular space] + Ubiquinone-8 [cytosol] → D-gluconate [extracellular space] + H+ [extracellular space] + Ubiquinol-8 [cytosol]. Glucose dehydrogenase (ubiquinone-8 as acceptor), no gene assigned.
- beta D-glucose + NAD+ ⇌ Gluconolactone + H+ + NADH in the cytosol. beta-D-Glucose:NAD+ 1-oxoreductase (EC 1.1.1.47), encoded by 749495.4.1052_16.peg.
- beta D-glucose + NADP+ ⇌ Gluconolactone + H+ + NADPH in the cytosol. beta-D-Glucose:NADP+ 1-oxoreductase (EC 1.1.1.47), encoded by 749495.4.1052_16.peg.
- Sedoheptulose + ATP ⇌ Sedoheptulose 1-phosphate + ADP + H+ in the cytosol. ATP:Sedoheptulose 1-Phosphotransferase (EC 2.7.1.3), encoded by HMPREF9498_RS09515.
- alpha-D-Ribose 1-phosphate ⇌ alpha-D-Ribose 5-phosphate in the cytosol. Phosphopentomutase (EC 5.4.2.-, 5.4.2.2, 5.4.2.7), encoded by (WP_002356179.1 or HMPREF9498_RS09590) or (HMPREF9498_RS16380 or WP_002355844.1 or HMPREF9498_RS04685 or WP_002402523.1).
- ATP + alpha-D-Ribose 5-phosphate ⇌ AMP + H+ + 5-Phospho-alpha-D-ribose 1-diphosphate in the cytosol. Phosphoribosylpyrophosphate Synthetase (EC 2.7.6.1), encoded by HMPREF9498_RS15090 or HMPREF9498_RS16375 or WP_002381060.1.
- ATP + D-ribose → ADP + H+ + alpha-D-Ribose 5-phosphate in the cytosol. Ribokinase (EC 2.7.1.15), encoded by WP_002365270.1 or HMPREF9498_RS04035.
- ATP + D-ribulose → ADP + H+ + D-ribulose 5-phosphate(2-) in the cytosol. D-Ribulokinase (EC 2.7.1.47), encoded by HMPREF9498_RS10225 or WP_002402103.1.